Pathway: Selenocompound metabolism - Brachybacterium sp. NBEC-018
KEGG pathway brha00450
Organism: Brachybacterium sp. NBEC-018 (Prokaryotes > Bacteria > Actinomycetota > Brachybacterium)
Genes are placed on KEGG's reference pathway by orthology. The organism may not use every step.
Only part of this genome's gene assignments is listed here.
Class: Metabolism > Metabolism of other amino acids

[Reactions]
- L-Selenocysteine => L-Alanine + Hydrogen selenide. L-Selenocysteine + Reduced acceptor <=> Hydrogen selenide + L-Alanine + Acceptor (R03599, EC 4.4.1.16). Catalysed by cysteine desulfurase / selenocysteine lyase: NLU66_11570.
- Hydrogen selenide => Selenophosphoric acid. ATP + Hydrogen selenide + H2O <=> AMP + Selenophosphoric acid + Orthophosphate (R03595, EC 2.7.9.3). Catalysed by selenide, water dikinase: selD (NLU66_15350).
- L-Seryl-tRNA(Sec) + Selenophosphoric acid => L-Selenocysteinyl-tRNA(Sec). L-Seryl-tRNA(Sec) + Selenophosphoric acid <=> L-Selenocysteinyl-tRNA(Sec) + Orthophosphate (R08219, EC 2.9.1.1). Catalysed by L-seryl-tRNA(Ser) seleniumtransferase: selA (NLU66_15335).
- Selenate => Adenylyl selenate. ATP + Selenate <=> Diphosphate + Adenylyl selenate (R04929, EC 2.7.7.4). Catalysed by sulfate adenylyltransferase subunit 2: cysD (NLU66_10240).
- L-Selenomethionine => Selenomethionyl-tRNA(Met). ATP + L-Selenomethionine + tRNA(Met) <=> AMP + Diphosphate + Selenomethionyl-tRNA(Met) (R04773, EC 6.1.1.10). Catalysed by methionyl-tRNA synthetase: metG (NLU66_11145).
